Organism: Mus musculus
Category: Metabolic
Propagated by homology from PW040168

## Description
A triglyceride (TG, triacylglycerol, TAG, or triacylglyceride) is an ester derived from glycerol and three fatty acids. Triglycerides are the main constituents of body fat in humans and other animals, as well as vegetable fat. They are also present in the blood to enable the bidirectional transference of adipose fat and blood glucose from the liver, and are a major component of human skin oils. (Wikipedia) De novo biosynthesis of triglycerides is also known as the phosphatidic acid pathway, and it is mainly associated with the liver and adipose tissue. All membrane-localized enzymes are coloured dark green in the image. First, dihydroxyacetone phosphate (or glycerone phosphate) from glycolysis is used by the cytosolic enzyme glycerol-3-phosphate dehydrogenase [NAD(+)] to synthesize sn-glycerol 3-phosphate. Second, the mitochondrial outer membrane enzyme glycerol-3-phosphate acyltransferase esterifies an acyl-group to the sn-1 position of sn-glycerol 3-phosphate to form 1-acyl-sn-glycerol 3-phosphate (lysophosphatidic acid or LPA). The next three steps are localized to the endoplasmic reticulum membrane. The enzyme 1-acyl-sn-glycerol-3-phosphate acyltransferase converts LPA into phosphatidic acid (1,2-diacyl-sn-glycerol 3-phosphate) by esterifying an acyl-group to the sn-2 position of the glycerol backbone. Next, magnesium-dependent phosphatidate phosphatase catalyzes the conversion of phosphatidic acid into diacylglycerol. Last, the enzyme diacylglycerol O-acyltransferase synthesizes triacylglycerol from diacylglycerol and a fatty acyl-CoA.

## Reactions among these elements
1. Dihydroxyacetone phosphate + NADH => Glycerol 3-phosphate + NAD; catalysed by Glycerol-3-phosphate dehydrogenase [NAD(+)], cytoplasmic (Gpd1)
2. Anteisopentacosanoyl-CoA + Glycerol 3-phosphate => Coenzyme A + LysoPA(a-25:0/0:0); catalysed by Glycerol-3-phosphate acyltransferase (Gpam)
3. LysoPA(a-25:0/0:0) + Isododecanoyl-CoA => Coenzyme A + PA(a-25:0/i-12:0); catalysed by 1-Acyl-sn-glycerol-3-phosphate acyltransferase (Agpat2)
4. PA(a-25:0/i-12:0) + Water => DG(a-25:0/i-12:0/0:0) + Phosphate; catalysed by Phosphatidate phosphatase (Lpin1)
5. DG(a-25:0/i-12:0/0:0) + Heptadecanoyl-CoA => TG(a-25:0/i-12:0/17:0) + Coenzyme A; catalysed by Diacylglycerol O-acyltransferase

## Proteins
Glycerol-3-phosphate dehydrogenase [NAD(+)], cytoplasmic (Gpd1, P13707)

## Metabolites
Anteisopentacosanoyl-CoA; Coenzyme A; DG(a-25:0/i-12:0/0:0); Dihydroxyacetone phosphate; Glycerol 3-phosphate; Heptadecanoyl-CoA; Hydrogen Ion; Isododecanoyl-CoA; LysoPA(a-25:0/0:0); NAD; NADH; PA(a-25:0/i-12:0); Phosphate; TG(a-25:0/i-12:0/17:0); Water

Pathway: De Novo Triacylglycerol Biosynthesis TG(a-25:0/i-12:0/17:0) (PW148722)